One subsystem of SRR9222196.asm1 (Gibbons-Lab/2021_microbiome_course_data), a genome-scale metabolic model of an organism or community that the file does not name: 12 reactions and 6 genes.
The model file names no subsystems; reactions are grouped by the subsystem or pathway that their identifiers have in BiGG, VMH, KEGG or MetaCyc, so a group may be only a fragment of its pathway.

- Butanol + NADP+ → Butanal + H+ + NADPH in the cytosol. Alcohol dehydrogenase (butanol) NADP depnedent (EC 1.1.1.-, 1.1.1.1, 1.1.1.188, 1.1.1.2, 1.1.1.21), encoded by k141_42_93.
- Butanal + H+ + NADH ⇌ 1-Butanol + NAD+ in the cytosol. Butanol synthase (EC 1.1.1.-), encoded by k141_42_93.
- Butanal + H+ + NADPH → 1-Butanol + NADP+ in the cytosol. Butanol synthase (NADPH) (EC 1.1.1.-, 1.1.1.1, 1.1.1.188, 1.1.1.2, 1.1.1.21), encoded by k141_42_93.
- CO2 + H2O ⇌ H+ + Bicarbonate in the cytosol. HCO3 equilibration reaction (EC 4.2.1.1), encoded by k141_42_75 (can also be spontaneous).
- Hydroxymethylglutaryl CoA → Acetoacetate + Acetyl-CoA in the cytosol. HMGL_2, encoded by k141_47_475.
- Acetaldehyde + Acetyl-CoA + H+ + NADH ⇌ S-acetoin + CoA + NAD+ in the cytosol. AAAN, encoded by k141_28_54.
- Crotonoyl-CoA + H+ + NADPH → Butanoyl-CoA + NADP+ in the cytosol. T2ECR, encoded by k141_12_58.
- Butanoyl-CoA + H+ + NADPH → Butanal + CoA + NADP+ in the cytosol. BNOCA, encoded by k141_42_93.
- Butanoyl-CoA + H+ + NADH → Butanal + CoA + NAD+ in the cytosol. Butyryl-coA reductase (NADH) (EC 1.2.1.10, 1.2.1.57, 1.2.1.87), encoded by k141_42_93.
- R Acetoin + NAD+ → Diacetyl + H+ + NADH in the cytosol. Acetoin dehydrogenase (EC 1.1.1.303), no gene assigned.
- Diacetyl + NADH + H+ → R Acetoin + NAD+ in the cytosol. ACTD_1, encoded by k141_47_123.
- Diacetyl + NADH + H+ → S-acetoin + NAD+ in the cytosol. SAOR, encoded by k141_47_123.

Subsystem: Butanoate metabolism